One subsystem of Model Exported from COBRA Toolbox (emilpaulitz/PCM), a genome-scale metabolic model of an organism or community that the file does not name: 3 reactions and 1 gene.

1. GTP:alpha-D-mannose-1-phosphate guanylyltransferase, EC 2.7.7.13
   Guanosine triphosphate + H+, proton + D-Mannose 1-phosphate => Diphosphate, Pyrophosphate + GDP-mannose  (chloroplast)
   Note: Imported from aragem model, gpr from Uniprot

2. GDP-alpha-D-mannose 4,6-hydro-lyase (GDP-4-dehydro-alpha-D-rhamnose-forming);, EC 4.2.1.47
   GDP-mannose => H2O, water + GDP-4-dehydro-6-deoxy-D-mannose  (chloroplast)
   Genes: At5g66280
   Note: Evidence and GPR from Uniprot or BRENDA

3. GDP-L-fucose:NADP+ 4-oxidoreductase (3,5-epimerizing), EC 1.1.1.271
   Nicotinamide adenine dinucleotide phosphate - reduced + H+, proton + GDP-4-dehydro-6-deoxy-D-mannose => Nicotinamide adenine dinucleotide phosphate + GDP-L-fucose  (chloroplast)
   Note: Imported from aragem model, gpr from Uniprot

Subsystem: Biosynthesis of various nucleotide sugars